One subsystem of Gut microbiome atlas model msp_0350, a genome-scale metabolic model of Fournierella massiliensis (metagenomic species pangenome msp_0350): 5 reactions.
The model file names no subsystems; reactions are grouped by the subsystem or pathway that their identifiers have in BiGG, VMH, KEGG or MetaCyc, so a group may be only a fragment of its pathway.

1. pyrimidine phosphatase, EC 3.1.3.-
   H2O + 5-Amino-6--5-phosphoribitylaminouracil → Phosphate + H+ + 4--1-D-Ribitylamino-5-aminouracil  (cytosol)

2. FAD nucleotidohydrolase, EC 3.6.1.9, 3.6.1.18
   AMP + FMN → H2O + FAD  (cytosol)

3. ATP:FMN adenylyltransferase, EC 2.7.7.2
   ATP + FMN → PPi + FAD  (cytosol)

4. Riboflavin-5-phosphate phosphohydrolase (acid optimum), EC 3.1.3.2
   H2O + FMN → Phosphate + H+ + Riboflavin  (cytosol)

5. ATP:riboflavin 5'-phosphotransferase, EC 2.7.1.26
   ATP + Riboflavin → ADP + FMN  (cytosol)

Subsystem: Riboflavin metabolism